Inorganic Ion Transport and Metabolism in Bacillus cereus ATCC 14579
Subsystem of KBase model GCF_000007825.1, a genome-scale metabolic model of Bacillus cereus ATCC 14579. It holds 14 reactions and 23 genes.
The model file names no subsystems; reactions are grouped by the subsystem or pathway that their identifiers have in BiGG, VMH, KEGG or MetaCyc, so a group may be only a fragment of its pathway.

1. nitrite transport in via proton symport, reversible
   H+ [extracellular space] + Nitrite [extracellular space] ⇌ H+ [cytosol] + Nitrite [cytosol]
   Genes: BC2128 or BC1308

2. Cadmium-translocating P-type ATPase, EC 3.6.3.3, 3.6.3.46, 3.A.3.-.-
   H2O [cytosol] + ATP [cytosol] + Cd2+ [cytosol] → ADP [cytosol] + Phosphate [cytosol] + H+ [cytosol] + Cd2+ [extracellular space]
   Genes: BC0453 and BC3730

3. FMNH2-dependent monooxygenase (sulfoacetate)
   O2 + FMNH2 + Sulfoacetate → H2O + Glyoxalate + FMN + H+ + Sulfite  (cytosol)
   Genes: BC2909

4. iron (II) transport via ABC system
   H2O [cytosol] + ATP [cytosol] + Fe2+ [extracellular space] → ADP [cytosol] + Phosphate [cytosol] + H+ [cytosol] + Fe2+ [cytosol]
   Genes: BC0708 and BC0707

5. phosphate-transporting ATPase, EC 3.6.3.27, 3.A.1.7.-, 7.3.2.1
   H2O [cytosol] + ATP [cytosol] + Phosphate [extracellular space] ⇌ ADP [cytosol] + 2 Phosphate [cytosol] + H+ [cytosol]
   Genes: BC4267 and BC4268 and BC0710 and BC4269 and BC4266 and BC0711 and BC0712

6. zinc transport via ABC system, EC 3.A.1.15.-, 7.2.2.s
   H2O [cytosol] + ATP [cytosol] + Zn2+ [extracellular space] → ADP [cytosol] + Phosphate [cytosol] + Zn2+ [cytosol] + H+ [cytosol]
   Genes: BC4278 and BC4279 and BC2021

7. K(+)-importing ATPase, EC 3.6.3.10, 3.6.3.12, 7.2.2.d
   H2O [cytosol] + ATP [cytosol] + K+ [extracellular space] → ADP [cytosol] + Phosphate [cytosol] + H+ [cytosol] + K+ [cytosol]
   Genes: BC0754 or BC0753 or BC0755

8. FMN-dependent monooxygenase (taurine), EC 1.14.14.5
   O2 + Taurine + FMNH2 → H2O + FMN + H+ + Sulfite + Aminoacetaldehyde  (cytosol)
   Genes: BC2909

9. sulfate-transporting ATPase, EC 3.6.3.25
   H2O [cytosol] + ATP [cytosol] + Sulfate [extracellular space] → ADP [cytosol] + Phosphate [cytosol] + Sulfate [cytosol] + H+ [cytosol]
   Genes: BC1094 and BC1093 and BC1092

10. ATP phosphohydrolase (ferric-ion-transporting), EC 3.6.3.30, 7.2.2.e
   H2O [cytosol] + ATP [cytosol] + fe3 [extracellular space] → ADP [cytosol] + Phosphate [cytosol] + H+ [cytosol] + fe3 [cytosol]

11. Mercury (Hg+2) ABC transporter
   H2O [cytosol] + ATP [cytosol] + Hg2+ [cytosol] → ADP [cytosol] + Phosphate [cytosol] + H+ [cytosol] + Hg2+ [extracellular space]
   Genes: BC0453 and BC3730

12. FMNH2-dependent monooxygenase (ethanesulfonate)
   O2 + FMNH2 + ethanesulfonate → H2O + FMN + H+ + Acetaldehyde + Sulfite  (cytosol)
   Genes: BC2909

13. thiosulfate transport via ABC system, EC 3.6.3.25, 7.3.2.d
   H2O [cytosol] + ATP [cytosol] + H2S2O3 [extracellular space] → ADP [cytosol] + Phosphate [cytosol] + H+ [cytosol] + H2S2O3 [cytosol]
   Genes: BC1094

14. FMNH2-dependent monooxygenase, EC 1.14.14.5
   O2 + FMNH2 + Isethionate → H2O + FMN + H+ + Sulfite + Glycolaldehyde  (cytosol)
   Genes: BC2909